NAD metabolism in Anaerostipes hadrus DSM 3319
Subsystem of AGORA2 Anaerostipes hadrus DSM 3319, a genome-scale metabolic model of Anaerostipes hadrus DSM 3319, version 2.01. It holds 14 reactions and 12 genes.

1. L-aspartate oxidase, EC 1.4.3.16
   L-aspartate + H2O + O2 -> Hydrogen peroxide + Ammonium + Oxaloacetate  (cytosol)
   Genes: g.32259.CDS.1541

2. L-aspartate oxidase, EC 1.4.3.16
   L-aspartate + O2 -> Hydrogen peroxide + H+ + Iminoaspartate  (cytosol)
   Genes: 649757.3.1329.peg

3. quinolinate synthase, EC 4.1.99.-
   Dihydroxyacetone phosphate + Iminoaspartate -> 2 H2O + phosphate + quinolinate(2-)  (cytosol)
   Genes: 649757.3.1328.peg

4. Nicotinate-Nucleotide Diphosphorylase (Carboxylating), EC 2.4.2.19
   2 H+ + 5-Phospho-alpha-D-ribose 1-diphosphate + quinolinate(2-) -> CO2 + Nicotinate D-ribonucleotide + Diphosphate  (cytosol)
   Genes: 649757.3.1330.peg

5. Nicotinate-Nucleotide Adenylyltransferase, EC 2.7.7.1, 2.7.7.18
   ATP + H+ + Nicotinate D-ribonucleotide -> Deamino-NAD+ + Diphosphate  (cytosol)
   Genes: 649757.3.2470_4.peg

6. NAD synthase (nh3), EC 6.3.1.5, 6.3.5.1
   ATP + Deamino-NAD+ + Ammonium -> AMP + H+ + NAD+ + Diphosphate  (cytosol)
   Genes: 649757.3.1210.peg

7. NAD Synthase (Glutamine-Hydrolysing), EC 6.3.5.1
   ATP + Deamino-NAD+ + L-glutamine + H2O -> AMP + L-glutamate + H+ + NAD+ + Diphosphate  (cytosol)
   Genes: g.32259.CDS.1944

8. Nicotinate-nucleotide dimethylbenzimidazole phosphoribosyltransferase, EC 2.4.2.21
   5,6-Dimethylbenzimidazole + Nicotinate D-ribonucleotide -> N1-(5-Phospho-alpha-D-ribosyl)-5,6-dimethylbenzimidazole + H+ + Nicotinate  (cytosol)

9. NAPRTase, EC 2.4.2.11
   H+ + Nicotinate + 5-Phospho-alpha-D-ribose 1-diphosphate -> Nicotinate D-ribonucleotide + Diphosphate  (cytosol)
   Genes: g.32259.CDS.1034

10. nucleotide phosphatase, EC 2.4.2.1
   H+ + Nicotinate + alpha-D-Ribose 1-phosphate <-> Nicotinate D-ribonucleoside + phosphate  (cytosol)
   Genes: g.32259.CDS.1668 or g.32259.CDS.1947

11. NAD Kinase, EC 2.7.1.23
   ATP + NAD+ -> ADP + H+ + NADP+  (cytosol)
   Genes: g.32259.CDS.1879

12. NAD kinase (dTTP), EC 2.7.1.23
   dTTP + NAD+ -> dTDP + H+ + NADP+  (cytosol)
   Genes: g.32259.CDS.1879

13. Purine-Nucleoside Phosphorylase, EC 2.4.2.-, 2.4.2.1
   phosphate + N-Ribosylnicotinamide <-> H+ + Nicotinamide + alpha-D-Ribose 1-phosphate  (cytosol)
   Genes: g.32259.CDS.1668 or g.32259.CDS.1947

14. nicotinamidase, EC 3.5.1.19
   H2O + Nicotinamide -> Nicotinate + Ammonium  (cytosol)
   Genes: g.32259.CDS.1031

Genes: g.32259.CDS.1541, 649757.3.1329.peg, g.32259.CDS.1879, 649757.3.1210.peg, g.32259.CDS.1944, g.32259.CDS.1034, g.32259.CDS.1031, 649757.3.2470_4.peg, 649757.3.1330.peg, g.32259.CDS.1668, g.32259.CDS.1947, 649757.3.1328.peg